L-valine biosynthesis in an organism or community that the file does not name
Subsystem of Clostridium_sp_M62 (aitorres2/Analysis-of-Metabolic-Interactions-in-a-Synthetic-Consortium-Including-Butyrogenic-Gut-Microbes), a genome-scale metabolic model of an organism or community that the file does not name. It holds 21 reactions and 4 genes.

reaction | equation | compartment | EC | gene rule | PMID
L-Leucine:2-oxoglutarate aminotransferase | 2-Oxoglutarate + L-Leucine <-> L-Glutamate + 4MOP | cytosol | 2.6.1.42 | contig_7_35674_34619 | -
L-Valine:2-oxoglutarate aminotransferase | 2-Oxoglutarate + L-Valine <-> L-Glutamate + 3-Methyl-2-oxobutanoate | cytosol | 2.6.1.42 | contig_7_35674_34619 | -
L-Isoleucine:2-oxoglutarate aminotransferase | 2-Oxoglutarate + L-Isoleucine <-> L-Glutamate + 3MOP | cytosol | 2.6.1.42 | contig_7_35674_34619 | -
(R)-2,3-Dihydroxy-3-methylbutanoate:NADP+ oxidoreductase (isomerizing) | NADP + (2R)-2,3-dihydroxy-3-methylbutanoate <-> H+ + NADPH + (2S)-2-hydroxy-2-methyl-3-oxobutanoate | cytosol | 1.1.1.86, 1.1.1.89 | contig_25_33382_32402 | -
(S)-2-Acetolactate pyruvate-lyase (carboxylating) | TPP + (2S)-2-hydroxy-2-methyl-3-oxobutanoate <-> Pyruvate + 2-Hydroxyethyl-ThPP | cytosol | 2.2.1.6, 4.1.3.18 | contig_12_39435_37777 | -
pyruvate:pyruvate acetaldehydetransferase (decarboxylating) | H+ + 2 Pyruvate -> CO2 + ALCTT | cytosol | 2.2.1.6, 4.1.3.18 | contig_12_39435_37777 | -
2-Acetolactate pyruvate-lyase (carboxylating) | ALCTT + TPP <-> Pyruvate + 2-Hydroxyethyl-ThPP | cytosol | 2.2.1.6, 4.1.3.18 | contig_12_39435_37777 | -
pyruvate:thiamin diphosphate acetaldehydetransferase (decarboxylating) | H+ + Pyruvate + TPP -> CO2 + 2-Hydroxyethyl-ThPP | cytosol | 2.2.1.6, 4.1.3.18 | contig_12_39435_37777 | -
(S)-2-Aceto-2-hydroxybutanoate pyruvate-lyase (carboxylating) | 2-Hydroxyethyl-ThPP + 2-Oxobutyrate <-> TPP + 2-Aceto-2-hydroxybutanoate | cytosol | 2.2.1.6, 4.1.3.18 | contig_12_39435_37777 | -
(S)-2-Aceto-2-hydroxybutanoate:NADP+ oxidoreductase (isomerizing) | 2-Aceto-2-hydroxybutanoate <-> (R)-3-Hydroxy-3-methyl-2-oxopentanoate | cytosol | 1.1.1.86, 1.1.1.89 | contig_25_33382_32402 | -
(R)-2,3-Dihydroxy-3-methylpentanoate:NADP+ oxidoreductase (isomerizing) | NADP + 2,3-Dihydroxy-3-methylvalerate <-> H+ + NADPH + (R)-3-Hydroxy-3-methyl-2-oxopentanoate | cytosol | 1.1.1.86, 1.1.1.89 | contig_25_33382_32402 | -
ketol-acid reductoisomerase (2-Acetolactate) | H+ + NADPH + 2-Aceto-2-hydroxybutanoate <-> NADP + 2,3-Dihydroxy-3-methylvalerate | cytosol | 1.1.1.86, 1.1.1.89 | contig_25_33382_32402 | -
(R)-2,3-Dihydroxy-3-methylpentanoate hydro-lyase | 2,3-Dihydroxy-3-methylvalerate -> H2O + 3MOP | cytosol | 4.2.1.9 | contig_12_41137_39467 | -
dihydroxy-acid dehydratase (2,3-dihydroxy-3-methylpentanoate) | 2,3-Dihydroxy-3-methylvalerate -> H2O + (R)-2-Oxo-3-methylpentanoate | cytosol | 4.2.1.9 | contig_12_41137_39467 | -
pyruvate:2-oxobutanoate acetaldehydetransferase (decarboxylating) | H+ + Pyruvate + 2-Oxobutyrate -> CO2 + 2-Aceto-2-hydroxybutanoate | cytosol | 2.2.1.6, 4.1.3.18 | contig_12_39435_37777 | -
pyruvate:pyruvate acetaldehydetransferase (decarboxylating) | H+ + 2 Pyruvate -> CO2 + (2S)-2-hydroxy-2-methyl-3-oxobutanoate | cytosol | 2.2.1.6, 4.1.3.18 | contig_12_39435_37777 | -
(S)-2-Acetolactate methylmutase | (2S)-2-hydroxy-2-methyl-3-oxobutanoate <-> 2-Oxo-3-hydroxyisovalerate | cytosol | 1.1.1.86, 1.1.1.89 | contig_25_33382_32402 | -
(R)-2,3-Dihydroxy-3-methylbutanoate:NADP+ oxidoreductase (isomerizing) | NADP + 2,3-Dihydroxy-isovalerate <-> H+ + NADPH + 2-Oxo-3-hydroxyisovalerate | cytosol | 1.1.1.86, 1.1.1.89 | contig_25_33382_32402 | -
2,3-Dihydroxy-3-methylbutanoate:NADP+ oxidoreductase (isomerizing) | H+ + ALCTT + NADPH -> NADP + 2,3-Dihydroxy-isovalerate | cytosol | 1.1.1.86, 1.1.1.89 | contig_25_33382_32402 | -
2,3-Dihydroxy-3-methylbutanoate hydro-lyase | 2,3-Dihydroxy-isovalerate -> H2O + 3-Methyl-2-oxobutanoate | cytosol | 4.2.1.9 | contig_12_41137_39467 | -
(R)-2,3-Dihydroxy-3-methylbutanoate hydro-lyase | (2R)-2,3-dihydroxy-3-methylbutanoate -> H2O + 3-Methyl-2-oxobutanoate | cytosol | 4.2.1.9 | contig_12_41137_39467 | -

Genes: contig_12_39435_37777, contig_7_35674_34619, contig_12_41137_39467, contig_25_33382_32402